bin23.fa_assembly.RAST.mdl (vicru93/Community-scale-metabolic-modelling-in-AD): Valine, leucine and isoleucine biosynthesis
Organism: an organism or community that the file does not name
13 reactions and 28 genes.
The model file names no subsystems; reactions are grouped by the subsystem or pathway that their identifiers have in BiGG, VMH, KEGG or MetaCyc, so a group may be only a fragment of its pathway.

- NADP + 2,3-Dihydroxy-3-methylvalerate <=> NADPH + H+ + (R)-3-Hydroxy-3-methyl-2-oxopentanoate in the cytosol. (R)-2,3-Dihydroxy-3-methylpentanoate:NADP+ oxidoreductase (isomerizing) (EC 1.1.1.86), encoded by bin23.fa_assembly.RAST.CDS.748 or (bin23.fa_assembly.RAST.CDS.748_mRNA and bin23.fa_assembly.RAST.CDS.748).
- 2-Aceto-2-hydroxybutanoate <=> (R)-3-Hydroxy-3-methyl-2-oxopentanoate in the cytosol. (S)-2-Aceto-2-hydroxybutanoate:NADP+ oxidoreductase (isomerizing) (EC 5.4.99.3, 1.1.1.86), encoded by bin23.fa_assembly.RAST.CDS.748 or (bin23.fa_assembly.RAST.CDS.748_mRNA and bin23.fa_assembly.RAST.CDS.748).
- 3-Isopropylmalate <=> H2O + 2-Isopropylmaleate in the cytosol. 3-Isopropylmalate hydro-lyase (EC 4.2.1.33), encoded by bin23.fa_assembly.RAST.CDS.1652_mRNA and bin23.fa_assembly.RAST.CDS.1652 and bin23.fa_assembly.RAST.CDS.1653_mRNA and bin23.fa_assembly.RAST.CDS.1653.
- 2-Isopropylmalate <=> H2O + 2-Isopropylmaleate in the cytosol. 2-Isopropylmalate hydro-lyase (EC 4.2.1.33), encoded by (bin23.fa_assembly.RAST.CDS.1653 and bin23.fa_assembly.RAST.CDS.1653_mRNA) or (bin23.fa_assembly.RAST.CDS.1652_mRNA and bin23.fa_assembly.RAST.CDS.1652).
- NAD + 3-Isopropylmalate <=> NADH + H+ + 2-isopropyl-3-oxosuccinate in the cytosol. 3-Isopropylmalate:NAD+ oxidoreductase (EC 1.1.1.85), encoded by bin23.fa_assembly.RAST.CDS.1651_mRNA and bin23.fa_assembly.RAST.CDS.1651.
- H+ + 2-isopropyl-3-oxosuccinate => CO2 + 4MOP in the cytosol. 2-Oxo-4-methyl-3-carboxypentanoate decarboxylation, no gene assigned.
- 2,3-Dihydroxy-3-methylvalerate => H2O + 3MOP in the cytosol. (R)-2,3-Dihydroxy-3-methylpentanoate hydro-lyase (EC 4.2.1.9), encoded by bin23.fa_assembly.RAST.CDS.829_mRNA and bin23.fa_assembly.RAST.CDS.1802 and bin23.fa_assembly.RAST.CDS.1802_mRNA and bin23.fa_assembly.RAST.CDS.5 and bin23.fa_assembly.RAST.CDS.1044_mRNA and bin23.fa_assembly.RAST.CDS.1663 and bin23.fa_assembly.RAST.CDS.828_mRNA and bin23.fa_assembly.RAST.CDS.1663_mRNA and bin23.fa_assembly.RAST.CDS.829 and bin23.fa_assembly.RAST.CDS.1083_mRNA and bin23.fa_assembly.RAST.CDS.1083 and bin23.fa_assembly.RAST.CDS.5_mRNA and bin23.fa_assembly.RAST.CDS.828 and bin23.fa_assembly.RAST.CDS.1044.
- NADH + CO2 + 2-Oxobutyrate <=> NAD + D-erythro-3-Methylmalate in the cytosol. (2R,3S)-3-methylmalate:NAD+ oxidoreductase (EC 1.1.1.85), encoded by bin23.fa_assembly.RAST.CDS.1651_mRNA and bin23.fa_assembly.RAST.CDS.1651.
- NADP + 2,3-Dihydroxy-isovalerate <=> NADPH + H+ + 2-Oxo-3-hydroxyisovalerate in the cytosol. (R)-2,3-Dihydroxy-3-methylbutanoate:NADP+ oxidoreductase (isomerizing) (EC 1.1.1.86), encoded by bin23.fa_assembly.RAST.CDS.748 or (bin23.fa_assembly.RAST.CDS.748_mRNA and bin23.fa_assembly.RAST.CDS.748).
- Pyruvate + H+ + 2-Oxobutyrate => CO2 + 2-Aceto-2-hydroxybutanoate in the cytosol. pyruvate:2-oxobutanoate acetaldehydetransferase (decarboxylating) (EC 2.2.1.6), encoded by bin23.fa_assembly.RAST.CDS.1082 and bin23.fa_assembly.RAST.CDS.1082_mRNA and bin23.fa_assembly.RAST.CDS.747 and bin23.fa_assembly.RAST.CDS.747_mRNA.
- 2 Pyruvate + H+ => CO2 + (2S)-2-hydroxy-2-methyl-3-oxobutanoate in the cytosol. pyruvate:pyruvate acetaldehydetransferase (decarboxylating) (EC 2.2.1.6, 4.1.3.18), encoded by bin23.fa_assembly.RAST.CDS.1082 and bin23.fa_assembly.RAST.CDS.1082_mRNA and bin23.fa_assembly.RAST.CDS.747 and bin23.fa_assembly.RAST.CDS.747_mRNA.
- (2R)-2,3-dihydroxy-3-methylbutanoate => H2O + 3-Methyl-2-oxobutanoate in the cytosol. (R)-2,3-Dihydroxy-3-methylbutanoate hydro-lyase (EC 4.2.1.9), encoded by bin23.fa_assembly.RAST.CDS.829_mRNA and bin23.fa_assembly.RAST.CDS.1802 and bin23.fa_assembly.RAST.CDS.1802_mRNA and bin23.fa_assembly.RAST.CDS.5 and bin23.fa_assembly.RAST.CDS.1044_mRNA and bin23.fa_assembly.RAST.CDS.1663 and bin23.fa_assembly.RAST.CDS.828_mRNA and bin23.fa_assembly.RAST.CDS.1663_mRNA and bin23.fa_assembly.RAST.CDS.829 and bin23.fa_assembly.RAST.CDS.1083_mRNA and bin23.fa_assembly.RAST.CDS.1083 and bin23.fa_assembly.RAST.CDS.5_mRNA and bin23.fa_assembly.RAST.CDS.828 and bin23.fa_assembly.RAST.CDS.1044.
- H2O + Acetyl-CoA + 3-Methyl-2-oxobutanoate => CoA + H+ + 2-Isopropylmalate in the cytosol. acetyl-CoA:3-methyl-2-oxobutanoate C-acetyltransferase (thioester-hydrolysing, carboxymethyl-forming) (EC 2.3.3.13, 4.1.3.12), encoded by bin23.fa_assembly.RAST.CDS.868 and bin23.fa_assembly.RAST.CDS.868_mRNA.